Nucleotide metabolism - Anoplopoma fimbria (sablefish)
KEGG pathway afb01232
Organism: Anoplopoma fimbria (sablefish) (Eukaryotes > Animals > Fishes > other Teleostei)
Genes are placed on KEGG's reference pathway by orthology. The organism may not use every step.
Class: Pathway map

Deoxyribonucleotide biosynthesis, ADP/GDP/CDP/UDP => dATP/dGTP/dCTP/dUTP (module M00053, complete in this genome)
1) ADP => dADP. dADP + Thioredoxin disulfide + H2O <=> Thioredoxin + ADP (R02017, EC 1.17.4.1). Catalysed by ribonucleoside-diphosphate reductase subunit M1: 129112616, 129113178; ribonucleoside-diphosphate reductase subunit M2: rrm2b (129096794), 129106906, 129106931.
2) dADP <=> dATP. ATP + dADP <=> ADP + dATP (R01137, EC 2.7.4.6). Catalysed by nucleoside-diphosphate kinase: 129091219, nme7 (129094313), nme4 (129097949), 129098043, nme3 (129098400), nme6 (129107388), 129117066; adenylate/nucleoside-diphosphate kinase: ak9 (129107286).
3) New starting compound: GDP => dGDP. dGDP + Thioredoxin disulfide + H2O <=> GDP + Thioredoxin (R02019, EC 1.17.4.1). Catalysed by ribonucleoside-diphosphate reductase subunit M1: 129112616, 129113178; ribonucleoside-diphosphate reductase subunit M2: rrm2b, 129106906, 129106931.
4) dGDP <=> dGTP. ATP + dGDP <=> ADP + dGTP (R01857, EC 2.7.4.6). Catalysed by nucleoside-diphosphate kinase: 129091219, nme7, nme4, 129098043, nme3, nme6, 129117066; adenylate/nucleoside-diphosphate kinase: ak9.
5) New starting compound: CDP => dCDP. dCDP + Thioredoxin disulfide + H2O <=> Thioredoxin + CDP (R02024, EC 1.17.4.1). Catalysed by ribonucleoside-diphosphate reductase subunit M1: 129112616, 129113178; ribonucleoside-diphosphate reductase subunit M2: rrm2b, 129106906, 129106931.
6) dCDP <=> dCTP. ATP + dCDP <=> ADP + dCTP (R02326, EC 2.7.4.6). Catalysed by nucleoside-diphosphate kinase: 129091219, nme7, nme4, 129098043, nme3, nme6, 129117066; adenylate/nucleoside-diphosphate kinase: ak9.
7) New starting compound: UDP <=> dUDP. dUDP + Thioredoxin disulfide + H2O <=> Thioredoxin + UDP (R02018, EC 1.17.4.1). Catalysed by ribonucleoside-diphosphate reductase subunit M1: 129112616, 129113178; ribonucleoside-diphosphate reductase subunit M2: rrm2b, 129106906, 129106931.
8) dUDP <=> dUTP. ATP + dUDP <=> ADP + dUTP (R02331, EC 2.7.4.6). Catalysed by nucleoside-diphosphate kinase: 129091219, nme7, nme4, 129098043, nme3, nme6, 129117066; adenylate/nucleoside-diphosphate kinase: ak9.

Adenine ribonucleotide degradation, AMP => Urate (module M00958, complete in this genome)
1) AMP => IMP. AMP + H2O <=> IMP + Ammonia (R00181, EC 3.5.4.6). Catalysed by AMP deaminase: ampd2b (129099665), ampd1 (129099935), ampd3a (129100041), ampd2a (129106498), ampd3b (129107777).
2) IMP => Inosine. IMP + H2O <=> Inosine + Orthophosphate (R01126, EC 3.1.3.5). Catalysed by 5'-nucleotidase: 129091473, nt5c2a (129092816), nt5c2b (129095603), nt5c1aa (129097607), nt5c2l1 (129102056), 129103017, 129107321, 129108279; 5'-nucleotidase: 129103031, 129107133.
3) From the substrate of step 1: AMP => Adenosine. AMP + H2O <=> Adenosine + Orthophosphate (R00183, EC 3.1.3.5). Catalysed by 5'-nucleotidase: 129091473, nt5c2a, nt5c2b, nt5c1aa, nt5c2l1, 129103017, 129107321, 129108279; 5'-nucleotidase: 129103031, 129107133.
4) Adenosine => Inosine. Adenosine + H2O <=> Inosine + Ammonia (R01560, EC 3.5.4.4). Catalysed by adenosine deaminase: ada (129099772); purine-nucleoside/S-methyl-5'-thioadenosine phosphorylase / adenosine deaminase: lacc1 (129104640); adenosine deaminase CECR1: ada2a (129108252), ada2b (129112721).
5) Inosine <=> Hypoxanthine. Inosine + Orthophosphate <=> Hypoxanthine + alpha-D-Ribose 1-phosphate (R01863, EC 2.4.2.1). Catalysed by purine-nucleoside phosphorylase: pnp5a (129093269), pnp4a (129106135), pnp6 (129108219), pnp4b (129109803), pnp5b (129113054); purine-nucleoside/S-methyl-5'-thioadenosine phosphorylase / adenosine deaminase: lacc1.
6) Hypoxanthine => Xanthine. Hypoxanthine + NAD+ + H2O <=> Xanthine + NADH + H+ (R01768, EC 1.17.1.4). Catalysed by xanthine dehydrogenase/oxidase: xdh (129111733). Alternatively: Hypoxanthine + Oxygen + H2O <=> Xanthine + Hydrogen peroxide (R01769, EC 1.17.3.2). Catalysed by xanthine dehydrogenase/oxidase: xdh.
7) Xanthine => Urate. Xanthine + NAD+ + H2O <=> Urate + NADH + H+ (R02103, EC 1.17.1.4). Catalysed by xanthine dehydrogenase/oxidase: xdh. Alternatively: Xanthine + H2O + Oxygen <=> Urate + Hydrogen peroxide (R02107, EC 1.17.3.2). Catalysed by xanthine dehydrogenase/oxidase: xdh.

Pyrimidine deoxyribonucleotide biosynthesis, UDP => dTTP (module M00938, complete in this genome)
1) UDP <=> dUDP. Reaction R02018 (129112616, 129113178, rrm2b, 129106906, 129106931), as in step 7 of module M00053.
2) dUDP <=> dUTP. Reaction R02331 (129091219, nme7, nme4, 129098043, nme3, nme6, 129117066, ak9), as in step 8 of module M00053.
3) dUTP => dUMP. dUTP + H2O <=> dUMP + Diphosphate (R02100, EC 3.6.1.23). Catalysed by dUTP diphosphatase: dut (129106757).
4) dUMP => dTMP. dUMP + 5,10-Methylenetetrahydrofolate <=> Dihydrofolate + dTMP (R02101, EC 2.1.1.45). Catalysed by thymidylate synthase: tyms (129110594).
5) dTMP => dTDP. ATP + dTMP <=> ADP + dTDP (R02094, EC 2.7.4.9). Catalysed by dTMP kinase: dtymk (129094202).
6) dTDP <=> dTTP. ATP + dTDP <=> ADP + dTTP (R02093, EC 2.7.4.6). Catalysed by nucleoside-diphosphate kinase: 129091219, nme7, nme4, 129098043, nme3, nme6, 129117066; adenylate/nucleoside-diphosphate kinase: ak9.

Adenine ribonucleotide biosynthesis, IMP => ADP,ATP (module M00049, complete in this genome)
1) IMP => N6-(1,2-Dicarboxyethyl)-AMP. GTP + IMP + L-Aspartate <=> GDP + Orthophosphate + N6-(1,2-Dicarboxyethyl)-AMP (R01135, EC 6.3.4.4). Catalysed by adenylosuccinate synthase: adss2 (129092379), adss1 (129103001), adss2l (129113125).
2) N6-(1,2-Dicarboxyethyl)-AMP => AMP. N6-(1,2-Dicarboxyethyl)-AMP <=> Fumarate + AMP (R01083, EC 4.3.2.2). Catalysed by adenylosuccinate lyase: adsl (129098419).
3) AMP <=> ADP. ATP + AMP <=> 2 ADP (R00127, EC 2.7.4.3). Catalysed by adenylate kinase: ak5 (129088939), ak4 (129094625), ak2 (129097563), 129101171, ak1 (129102553), ak7b (129103326), 129107326, 129117032, 129117034; adenylate kinase: ak6 (129093354); adenylate/nucleoside-diphosphate kinase: ak9. Alternatively: Nucleoside triphosphate + AMP <=> NDP + ADP (R00333, EC 2.7.4.10). Catalysed by nucleoside-triphosphate--adenylate kinase: ak3 (129102203).
4) ADP <=> ATP. ATP + NDP <=> ADP + Nucleoside triphosphate (R00331, EC 2.7.4.6). Catalysed by nucleoside-diphosphate kinase: 129091219, nme7, nme4, 129098043, nme3, nme6, 129117066; adenylate/nucleoside-diphosphate kinase: ak9.

Guanine ribonucleotide biosynthesis, IMP => GDP,GTP (module M00050, complete in this genome)
1) IMP => Xanthosine 5'-phosphate. IMP + NAD+ + H2O <=> Xanthosine 5'-phosphate + NADH + H+ (R01130, EC 1.1.1.205). Catalysed by IMP dehydrogenase: impdh2 (129099540), impdh1a (129108120), impdh1b (129112318).
2) Xanthosine 5'-phosphate => GMP. ATP + Xanthosine 5'-phosphate + Ammonia <=> AMP + Diphosphate + GMP (R01230, EC 6.3.5.2). Catalysed by GMP synthase (glutamine-hydrolysing): gmps (129089397). Alternatively: ATP + Xanthosine 5'-phosphate + L-Glutamine + H2O <=> AMP + Diphosphate + GMP + L-Glutamate (R01231, EC 6.3.5.2). Catalysed by GMP synthase (glutamine-hydrolysing): gmps.
3) GMP <=> GDP. ATP + GMP <=> ADP + GDP (R00332, EC 2.7.4.8). Catalysed by guanylate kinase: 129088987, 129089200, guk1b (129095058).
4) GDP <=> GTP. ATP + GDP <=> ADP + GTP (R00330, EC 2.7.4.6). Catalysed by nucleoside-diphosphate kinase: 129091219, nme7, nme4, 129098043, nme3, nme6, 129117066; adenylate/nucleoside-diphosphate kinase: ak9.

Pyrimidine ribonucleotide biosynthesis, UMP => UDP/UTP,CDP/CTP (module M00052, complete in this genome)
1) UMP <=> UDP. ATP + UMP <=> ADP + UDP (R00158, EC 2.7.4.14). Catalysed by UMP-CMP kinase: cmpk1 (129112674); UMP-CMP kinase 2, mitochondrial: cmpk2 (129103960).
2) UDP <=> UTP. ATP + UDP <=> ADP + UTP (R00156, EC 2.7.4.6). Catalysed by nucleoside-diphosphate kinase: 129091219, nme7, nme4, 129098043, nme3, nme6, 129117066; adenylate/nucleoside-diphosphate kinase: ak9.
3) UTP => CTP. ATP + UTP + Ammonia <=> ADP + Orthophosphate + CTP (R00571, EC 6.3.4.2). Catalysed by CTP synthase: ctps1a (129097021), ctps1b (129109194). Alternatively: ATP + UTP + L-Glutamine + H2O <=> ADP + Orthophosphate + CTP + L-Glutamate (R00573, EC 6.3.4.2). Catalysed by CTP synthase: ctps1a, ctps1b.
4) CTP <=> CDP. ATP + CDP <=> ADP + CTP (R00570, EC 2.7.4.6). Catalysed by nucleoside-diphosphate kinase: 129091219, nme7, nme4, 129098043, nme3, nme6, 129117066; adenylate/nucleoside-diphosphate kinase: ak9.

Guanine ribonucleotide degradation, GMP => Urate (module M00959, complete in this genome)
1) GMP => Guanosine. GMP + H2O <=> Guanosine + Orthophosphate (R01227, EC 3.1.3.5). Catalysed by 5'-nucleotidase: 129091473, nt5c2a, nt5c2b, nt5c1aa, nt5c2l1, 129103017, 129107321, 129108279; 5'-nucleotidase: 129103031, 129107133.
2) Guanosine <=> Guanine. Guanosine + Orthophosphate <=> Guanine + alpha-D-Ribose 1-phosphate (R02147, EC 2.4.2.1). Catalysed by purine-nucleoside phosphorylase: pnp5a, pnp4a, pnp6, pnp4b, pnp5b; purine-nucleoside/S-methyl-5'-thioadenosine phosphorylase / adenosine deaminase: lacc1.
3) Guanine => Xanthine. Guanine + H2O <=> Xanthine + Ammonia (R01676, EC 3.5.4.3). Catalysed by guanine deaminase: gda (129101706), 129114878.
4) Xanthine => Urate. Reaction R02103 (xdh), as in step 7 of module M00958. Alternatively: Reaction R02107 (xdh), as in step 7 of module M00958.

Further reactions
  ADP => AMP. ADP + H2O <=> AMP + Orthophosphate (R00122, EC 3.6.1.5). Catalysed by apyrase: entpd1 (129091175), entpd3 (129109902).
  Adenine <=> AMP. AMP + Diphosphate <=> Adenine + 5-Phospho-alpha-D-ribose 1-diphosphate (R00190, EC 2.4.2.7). Catalysed by adenine phosphoribosyltransferase: aprt (129092405).
  Hypoxanthine => IMP. IMP + Diphosphate <=> Hypoxanthine + 5-Phospho-alpha-D-ribose 1-diphosphate (R01132, EC 2.4.2.8). Catalysed by hypoxanthine phosphoribosyltransferase: hprt1 (129089717), hprt1l (129107804).
  GDP => GMP. GDP + H2O <=> GMP + Orthophosphate (R00328, EC 3.6.1.5, 3.6.1.6). Catalysed by apyrase: entpd1, entpd3; ectonucleoside triphosphate diphosphohydrolase 5/6: entpd6 (129091910), 129103345, 129107560; soluble calcium-activated nucleotidase 1: cant1b (129096115), cant1a (129098689); ectonucleoside triphosphate diphosphohydrolase 4: entpd4 (129101234).
  GMP => IMP. IMP + Ammonia + NADP+ <=> GMP + NADPH + H+ (R01134, EC 1.7.1.7). Catalysed by GMP reductase: gmpr2 (129093761), gmpr (129097413).
  Deoxyguanosine => dGMP. ATP + Deoxyguanosine <=> ADP + dGMP (R01967, EC 2.7.1.113). Catalysed by deoxycitidine/deoxyadenosine/deoxyguanosine kinase: dck (129102383), 129113442; deoxyguanosine kinase: dguok (129101218).
  dGMP => Deoxyguanosine. dGMP + H2O <=> Deoxyguanosine + Orthophosphate (R01968, EC 3.1.3.5, 3.1.3.89). Catalysed by 5'-nucleotidase: 129091473, nt5c2a, nt5c2b, nt5c1aa, nt5c2l1, 129103017, 129107321, 129108279; 5'-deoxynucleotidase: hddc2 (129106923); 5'-nucleotidase: 129103031, 129107133.
  Deoxyguanosine <=> Guanine. Deoxyguanosine + Orthophosphate <=> Guanine + 2-Deoxy-D-ribose 1-phosphate (R01969, EC 2.4.2.1). Catalysed by purine-nucleoside phosphorylase: pnp5a, pnp4a, pnp6, pnp4b, pnp5b.
  Guanine => GMP. GMP + Diphosphate <=> Guanine + 5-Phospho-alpha-D-ribose 1-diphosphate (R01229, EC 2.4.2.8). Catalysed by hypoxanthine phosphoribosyltransferase: hprt1, hprt1l.
  dGMP <=> dGDP. ATP + dGMP <=> ADP + dGDP (R02090, EC 2.7.4.8). Catalysed by guanylate kinase: 129088987, 129089200, guk1b.
  CDP => CMP. CDP + H2O <=> CMP + Orthophosphate (R00514, EC 3.6.1.5). Catalysed by apyrase: entpd1, entpd3.
  UMP => Uridine. UMP + H2O <=> Uridine + Orthophosphate (R00963, EC 3.1.3.5). Catalysed by 5'-nucleotidase: 129091473, nt5c2a, nt5c2b, nt5c1aa, nt5c2l1, 129103017, 129107321, 129108279; 5'-nucleotidase: 129103031, 129107133.
  Uridine => UMP. ATP + Uridine <=> ADP + UMP (R00964, EC 2.7.1.48). Catalysed by uridine kinase: uck2b (129088782), 129094267, uckl1a (129100077), uckl1b (129100159), uck1 (129102737), si:ch211-243j20.2 (129106783).
  Uridine => UMP. GTP + Uridine <=> GDP + UMP (R00968, EC 2.7.1.48). Catalysed by uridine kinase: uck2b, 129094267, uckl1a, uckl1b, uck1, si:ch211-243j20.2.
  Uridine <=> Uracil. Uridine + Orthophosphate <=> Uracil + alpha-D-Ribose 1-phosphate (R01876, EC 2.4.2.3). Catalysed by uridine phosphorylase: upp2 (129104465), upp1 (129109704).
  CMP => Cytidine. CMP + H2O <=> Cytidine + Orthophosphate (R00511, EC 3.1.3.5, 3.1.3.91). Catalysed by 5'-nucleotidase: 129091473, nt5c2a, nt5c2b, nt5c1aa, nt5c2l1, 129103017, 129107321, 129108279; 5'-nucleotidase: 129103031, 129107133; 7-methylguanosine nucleotidase: 129091302, 129098457, nt5c3a (129109290).
  Cytidine => CMP. ATP + Cytidine <=> ADP + CMP (R00513, EC 2.7.1.48). Catalysed by uridine kinase: uck2b, 129094267, uckl1a, uckl1b, uck1, si:ch211-243j20.2.
  CMP <=> CDP. ATP + CMP <=> ADP + CDP (R00512, EC 2.7.4.14). Catalysed by UMP-CMP kinase: cmpk1; UMP-CMP kinase 2, mitochondrial: cmpk2.
  Cytidine => CMP. GTP + Cytidine <=> GDP + CMP (R00517, EC 2.7.1.48). Catalysed by uridine kinase: uck2b, 129094267, uckl1a, uckl1b, uck1, si:ch211-243j20.2.
  Cytidine => Uridine. Cytidine + H2O <=> Uridine + Ammonia (R01878, EC 3.5.4.5). Catalysed by cytidine deaminase: zgc:103586 (129093617), cdab (129105331).
  dCTP => dCMP. dCTP + H2O <=> dCMP + Diphosphate (R01668, EC 3.6.1.12). Catalysed by dCTP diphosphatase: dctpp1 (129095792).
  dCMP => dUMP. dCMP + H2O <=> dUMP + Ammonia (R01663, EC 3.5.4.12). Catalysed by dCMP deaminase: 129095413, 129116711.
  dUMP => dUDP. ATP + dUMP <=> ADP + dUDP (R02098, EC 2.7.4.9). Catalysed by dTMP kinase: dtymk.
  dUMP => Deoxyuridine. dUMP + H2O <=> Deoxyuridine + Orthophosphate (R02102, EC 3.1.3.5, 3.1.3.89). Catalysed by 5'-nucleotidase: 129091473, nt5c2a, nt5c2b, nt5c1aa, nt5c2l1, 129103017, 129107321, 129108279; 5'-deoxynucleotidase: hddc2; 5'-nucleotidase: 129103031, 129107133.
  Deoxyuridine => dUMP. ATP + Deoxyuridine <=> ADP + dUMP (R02099, EC 2.7.1.21). Catalysed by thymidine kinase: tk2 (129091938), tk1 (129095267).
  dCMP => Deoxycytidine. dCMP + H2O <=> Deoxycytidine + Orthophosphate (R01664, EC 3.1.3.5, 3.1.3.89). Catalysed by 5'-nucleotidase: 129091473, nt5c2a, nt5c2b, nt5c1aa, nt5c2l1, 129103017, 129107321, 129108279; 5'-deoxynucleotidase: hddc2; 5'-nucleotidase: 129103031, 129107133.
  Deoxycytidine => dCMP. ATP + Deoxycytidine <=> ADP + dCMP (R01666, EC 2.7.1.74). Catalysed by deoxycitidine/deoxyadenosine/deoxyguanosine kinase: dck, 129113442.
  dCMP <=> dCDP. ATP + dCMP <=> ADP + dCDP (R01665, EC 2.7.4.14). Catalysed by UMP-CMP kinase: cmpk1; UMP-CMP kinase 2, mitochondrial: cmpk2.
  Deoxycytidine => Deoxyuridine. Deoxycytidine + H2O <=> Deoxyuridine + Ammonia (R02485, EC 3.5.4.5). Catalysed by cytidine deaminase: zgc:103586, cdab.
  dTMP => Thymidine. dTMP + H2O <=> Thymidine + Orthophosphate (R01569, EC 3.1.3.5, 3.1.3.89). Catalysed by 5'-nucleotidase: 129091473, nt5c2a, nt5c2b, nt5c1aa, nt5c2l1, 129103017, 129107321, 129108279; 5'-deoxynucleotidase: hddc2; 5'-nucleotidase: 129103031, 129107133.
  Thymidine => dTMP. ATP + Thymidine <=> ADP + dTMP (R01567, EC 2.7.1.21). Catalysed by thymidine kinase: tk2, tk1.
  Thymidine <=> Thymine. Thymidine + Orthophosphate <=> Thymine + 2-Deoxy-D-ribose 1-phosphate (R01570, EC 2.4.2.4). Catalysed by thymidine phosphorylase: tymp (129112634).
  dTDP => dTMP. dTDP + H2O <=> dTMP + Orthophosphate (R02092, EC 3.6.1.5). Catalysed by apyrase: entpd1, entpd3.
  dTTP => dTDP. dTTP + H2O <=> dTDP + Orthophosphate (R02095, EC 3.6.1.5). Catalysed by apyrase: entpd1, entpd3.
  dTTP => dTMP. dTTP + H2O <=> dTMP + Diphosphate (R11323, EC 3.6.1.9, 3.6.1.-). Catalysed by ectonucleotide pyrophosphatase/phosphodiesterase family member 1/3: 129096844, enpp1 (129107143); putative bifunctional nucleoside triphosphate pyrophosphatase / methyltransferase: asmtl (129104770).
  Adenosine <=> AMP. ATP + Adenosine <=> ADP + AMP (R00185, EC 2.7.1.20). Catalysed by adenosine kinase: adkb (129091317), adka (129092163).
  Adenosine <=> Adenine. Adenosine + Orthophosphate <=> Adenine + alpha-D-Ribose 1-phosphate (R01561, EC 2.4.2.1). Catalysed by purine-nucleoside phosphorylase: pnp5a, pnp4a, pnp6, pnp4b, pnp5b; purine-nucleoside/S-methyl-5'-thioadenosine phosphorylase / adenosine deaminase: lacc1.
  Xanthine => Xanthosine 5'-phosphate. Xanthosine 5'-phosphate + Diphosphate <=> Xanthine + 5-Phospho-alpha-D-ribose 1-diphosphate (R02142, EC 2.4.2.8). Catalysed by hypoxanthine phosphoribosyltransferase: hprt1, hprt1l.
  Xanthosine 5'-phosphate => Xanthosine. Xanthosine 5'-phosphate + H2O <=> Xanthosine + Orthophosphate (R02719, EC 3.1.3.5). Catalysed by 5'-nucleotidase: 129091473, nt5c2a, nt5c2b, nt5c1aa, nt5c2l1, 129103017, 129107321, 129108279; 5'-nucleotidase: 129103031, 129107133.
  Xanthosine <=> Xanthine. Xanthosine + Orthophosphate <=> Xanthine + alpha-D-Ribose 1-phosphate (R02297, EC 2.4.2.1). Catalysed by purine-nucleoside phosphorylase: pnp5a, pnp4a, pnp6, pnp4b, pnp5b.
  ATP => ADP. ATP + H2O <=> ADP + Orthophosphate (R00086, EC 3.6.1.15, 3.6.1.5, 3.6.1.-). Catalysed by adenosinetriphosphatase: 129101112, entpd2b (129102548); apyrase: entpd1, entpd3; nucleoside-triphosphatase: ntpcr (129092531).
  ATP => AMP. ATP + H2O <=> AMP + Diphosphate (R00087, EC 3.6.1.9). Catalysed by ectonucleotide pyrophosphatase/phosphodiesterase family member 1/3: 129096844, enpp1.
  GTP => GDP. GTP + H2O <=> GDP + Orthophosphate (R00335, EC 3.6.1.5). Catalysed by apyrase: entpd1, entpd3.
  GTP => GMP. GTP + H2O <=> GMP + Diphosphate (R00426, EC 3.6.1.9). Catalysed by ectonucleotide pyrophosphatase/phosphodiesterase family member 1/3: 129096844, enpp1.
  UTP => UDP. UTP + H2O <=> UDP + Orthophosphate (R00159, EC 3.6.1.5). Catalysed by apyrase: entpd1, entpd3.
  UTP => UMP. UTP + H2O <=> UMP + Diphosphate (R00662, EC 3.6.1.9, 3.6.1.-). Catalysed by ectonucleotide pyrophosphatase/phosphodiesterase family member 1/3: 129096844, enpp1; putative bifunctional nucleoside triphosphate pyrophosphatase / methyltransferase: asmtl.
  CTP => CMP. CTP + H2O <=> CMP + Diphosphate (R00515, EC 3.6.1.9, 3.6.1.-). Catalysed by ectonucleotide pyrophosphatase/phosphodiesterase family member 1/3: 129096844, enpp1; putative bifunctional nucleoside triphosphate pyrophosphatase / methyltransferase: asmtl.
  CTP => CDP. CTP + H2O <=> CDP + Orthophosphate (R00569, EC 3.6.1.5). Catalysed by apyrase: entpd1, entpd3.
  XTP => Xanthosine 5'-phosphate. XTP + H2O <=> Xanthosine 5'-phosphate + Diphosphate (R02720, EC 3.6.1.66). Catalysed by XTP/dITP diphosphohydrolase: itpa (129094909).
  dIDP <=> dITP. ATP + dIDP <=> ADP + dITP (R03530, EC 2.7.4.6). Catalysed by nucleoside-diphosphate kinase: 129091219, nme7, nme4, 129098043, nme3, nme6, 129117066; adenylate/nucleoside-diphosphate kinase: ak9.
  dITP => 2'-Deoxyinosine 5'-phosphate. dITP + H2O <=> 2'-Deoxyinosine 5'-phosphate + Diphosphate (R03531, EC 3.6.1.66). Catalysed by XTP/dITP diphosphohydrolase: itpa.
  2'-Deoxyinosine 5'-phosphate => Deoxyinosine. 2'-Deoxyinosine 5'-phosphate + H2O <=> Deoxyinosine + Orthophosphate (R12958, EC 3.1.3.5, 3.1.3.89). Catalysed by 5'-nucleotidase: 129091473, nt5c2a, nt5c2b, nt5c1aa, nt5c2l1, 129103017, 129107321, 129108279; 5'-deoxynucleotidase: hddc2; 5'-nucleotidase: 129103031, 129107133.
  Deoxyinosine <=> Hypoxanthine. Deoxyinosine + Orthophosphate <=> Hypoxanthine + 2-Deoxy-D-ribose 1-phosphate (R02748, EC 2.4.2.1). Catalysed by purine-nucleoside phosphorylase: pnp5a, pnp4a, pnp6, pnp4b, pnp5b.
  dIDP => 2'-Deoxyinosine 5'-phosphate. dIDP + H2O <=> 2'-Deoxyinosine 5'-phosphate + Orthophosphate (R10235, EC 3.6.1.64). Catalysed by U8 snoRNA-decapping enzyme: zgc:103759 (129100264).
  ITP => IDP. ITP + H2O <=> IDP + Orthophosphate (R00719, EC 3.6.1.5). Catalysed by apyrase: entpd1, entpd3.
  IDP <=> ITP. ATP + IDP <=> ADP + ITP (R00722, EC 2.7.4.6). Catalysed by nucleoside-diphosphate kinase: 129091219, nme7, nme4, 129098043, nme3, nme6, 129117066; adenylate/nucleoside-diphosphate kinase: ak9.
  IDP => IMP. IDP + H2O <=> IMP + Orthophosphate (R00961, EC 3.6.1.5, 3.6.1.6, 3.6.1.64). Catalysed by apyrase: entpd1, entpd3; ectonucleoside triphosphate diphosphohydrolase 5/6: entpd6, 129103345, 129107560; soluble calcium-activated nucleotidase 1: cant1b, cant1a; ectonucleoside triphosphate diphosphohydrolase 4: entpd4; U8 snoRNA-decapping enzyme: zgc:103759.
  dAMP <=> dADP. ATP + dAMP <=> ADP + dADP (R01547, EC 2.7.4.3). Catalysed by adenylate kinase: ak5, ak4, ak2, 129101171, ak1, ak7b, 129107326, 129117032, 129117034; adenylate kinase: ak6; adenylate/nucleoside-diphosphate kinase: ak9.
  dAMP => Deoxyadenosine. dAMP + H2O <=> Deoxyadenosine + Orthophosphate (R02088, EC 3.1.3.5, 3.1.3.89). Catalysed by 5'-nucleotidase: 129091473, nt5c2a, nt5c2b, nt5c1aa, nt5c2l1, 129103017, 129107321, 129108279; 5'-deoxynucleotidase: hddc2; 5'-nucleotidase: 129103031, 129107133.
  Deoxyadenosine => dAMP. ATP + Deoxyadenosine <=> ADP + dAMP (R02089, EC 2.7.1.76). Catalysed by deoxycitidine/deoxyadenosine/deoxyguanosine kinase: dck, 129113442.
  Deoxyadenosine => Deoxyinosine. Deoxyadenosine + H2O <=> Deoxyinosine + Ammonia (R02556, EC 3.5.4.4). Catalysed by adenosine deaminase: ada; adenosine deaminase CECR1: ada2a, ada2b.
  Deoxyadenosine <=> Adenine. Deoxyadenosine + Orthophosphate <=> Adenine + 2-Deoxy-D-ribose 1-phosphate (R02557, EC 2.4.2.1). Catalysed by purine-nucleoside phosphorylase: pnp5a, pnp4a, pnp6, pnp4b, pnp5b.

Modules complete in this genome
  Adenine ribonucleotide biosynthesis, IMP => ADP,ATP (M00049)
  Guanine ribonucleotide biosynthesis, IMP => GDP,GTP (M00050)
  Pyrimidine ribonucleotide biosynthesis, UMP => UDP/UTP,CDP/CTP (M00052)
  Deoxyribonucleotide biosynthesis, ADP/GDP/CDP/UDP => dATP/dGTP/dCTP/dUTP (M00053)
  Pyrimidine deoxyribonucleotide biosynthesis, UDP => dTTP (M00938)
  Guanine ribonucleotide degradation, GMP => Urate (M00959)
  Adenine ribonucleotide degradation, AMP => Urate (M00958)
